Model Exported from COBRA Toolbox (27410/group-assingment-team-10): Glycerolipid Metabolism
Organism: Yarrowia lipolytica CLIB122
11 reactions and 21 genes.

reaction | equation | compartment | EC | gene rule | PMID
ALCD19y: alcohol dehydrogenase glycerol NADP | D_Glyceraldehyde + H + Nicotinamide adenine dinucleotide phosphate reduced -> Glycerol + NADP+ | cytoplasm | 1.1.1.2, 1.1.1.21, 1.1.1.372 | YALI0E18348g or YALI0C00319g or YALI0F18590g or YALI0F06974g or YALI0B21780g or YALI0D04092g or YALI0A15906g or YALI0C13508g or YALI0C09119g or YALI0D07634g or YALI0B07117g or YALI0B15268g or YALI0A19910g | -
GLYK: glycerol kinase | ATP + Glycerol -> ADP + Glycerol 3 phosphate + H | cytoplasm | 2.7.1.30 | YALI0F00484g | -
G3PT: glycerol 3 phosphatase | Glycerol 3 phosphate + H2O -> Glycerol + Phosphate | cytoplasm | 3.1.3.2, 3.1.3.21 | - | -
ALCD2m: alcohol dehydrogenase ethanol mitochondrial | Ethanol + NAD+ <-> Acetaldehyde + H + Nicotinamide adenine dinucleotide reduced | mitochondrion | - | YALI0E17787g | -
DHAK: dihydroxyacetone kinase | ATP + Dihydroxyacetone -> ADP + Dihydroxyacetone_phosphate + H | cytoplasm | 2.7.1.29 | YALI0F09273g or YALI0F01606g or YALI0E20691g | -
G3PD1ir: glycerol 3 phosphate dehydrogenase NAD | Dihydroxyacetone_phosphate + H + Nicotinamide adenine dinucleotide reduced -> Glycerol 3 phosphate + NAD+ | cytoplasm | 1.1.1.8, 1.1.1.94 | YALI0B02948g | -
TRIGSY_GLC: triglycerol yarrowia glucose synthesis | 0.01 1 2 Diacylglycerol yeast specific + 0.0374 Hexadecenoyl CoA n C161CoA + 0.638 Octadecynoyl CoA n C182CoA + 0.249 Octadecenoyl CoA n C181CoA + 0.0768 Palmitoyl CoA n C160CoA + 0.0105 Stearoyl CoA n C180CoA -> Coenzyme_A + 0.01 triglyceride yeast specific | cytoplasm | - | YALI0E16797g | -
TRIGSY_GLC_nlim: triglycerol yarrowia glucose synthesis nlim YL | 0.01 1 2 Diacylglycerol yeast specific + 0.0345 Hexadecenoyl CoA n C161CoA + 0.638 Octadecynoyl CoA n C182CoA + 0.383 Octadecenoyl CoA n C181CoA + 0.142089 Palmitoyl CoA n C160CoA + 0.173 Stearoyl CoA n C180CoA -> Coenzyme_A + 0.01 triglyceride yeast specific | cytoplasm | - | YALI0E16797g | - Closed in the default model.
TRIGSY_GLYC: triglycerol yarrowia glycerol synthesis YL | 0.01 1 2 Diacylglycerol yeast specific + 0.0356 Hexadecenoyl CoA n C161CoA + 0.686 Octadecynoyl CoA n C182CoA + 0.158 Octadecenoyl CoA n C181CoA + 0.104 Palmitoyl CoA n C160CoA + 0.0167 Stearoyl CoA n C180CoA -> Coenzyme_A + 0.01 triglyceride yeast specific | cytoplasm | - | YALI0E16797g | - Closed in the default model.
G3PD1irm: glycerol 3 phosphate dehydrogenase NAD mitochondrial | Dihydroxyacetone_phosphate + H + Nicotinamide adenine dinucleotide reduced -> Glycerol 3 phosphate + NAD+ | mitochondrion | 1.1.1.8, 1.1.1.94 | YALI0B02948g | -
G3PDm: glycerol 3 phosphate dehydrogenase FAD mitochondrial | FAD + Glycerol 3 phosphate -> Dihydroxyacetone_phosphate + FADH2 | mitochondrion | 1.1.5.3, 1.1.99.5 | YALI0B13970g | -